One subsystem of AGORA2 Escherichia coli MP021017 10, a genome-scale metabolic model of Escherichia coli MP021017 10, version 2.01: 4 reactions and 6 genes.

- Adenine + 5-Phospho-alpha-D-ribose 1-diphosphate => AMP + Diphosphate in the cytosol. Adenine Phosphoribosyltransferase (EC 2.4.2.7, 2.4.2.8), encoded by ECMP02101710_RS19685 or WP_001408488.1.
- Guanine + 5-Phospho-alpha-D-ribose 1-diphosphate => GMP + Diphosphate in the cytosol. Guanine Phosphoribosyltransferase (EC 2.4.2.22, 2.4.2.7, 2.4.2.8), encoded by ECMP02101710_RS21015 or ECMP02101710_RS20475.
- Hypoxanthine + 5-Phospho-alpha-D-ribose 1-diphosphate => IMP + Diphosphate in the cytosol. Hypoxanthine Phosphoribosyltransferase (Hypoxanthine) (EC 2.4.2.8), encoded by ECMP02101710_RS21015.
- 5-Phospho-alpha-D-ribose 1-diphosphate + uracil => Diphosphate + UMP in the cytosol. uracil phosphoribosyltransferase (EC 2.4.2.9), encoded by unknown gene and (ECMP02101710_RS09420 or WP_001694130.1).

Subsystem: Nucleotide salvage pathway